One subsystem of PKT (anicetdji/metabolic-modelling), a genome-scale metabolic model of Escherichia coli str. K-12 substr. MG1655: 4 reactions and 2 genes.
The model file names no subsystems; reactions are grouped by the subsystem or pathway that their identifiers have in BiGG, VMH, KEGG or MetaCyc, so a group may be only a fragment of its pathway.

1. ATP maintenance requirement, EC 3.6.1.15, 3.6.1.3, 3.6.1.5
   ATP + H2O -> ADP + H+ + Phosphate  (cytosol)

2. E. coli biomass objective function (iML1515) - WT - with 75.37 GAM estimate
   0.000223 10-Formyltetrahydrofolate [cytosol] + 0.000223 2-Demethylmenaquinol 8 [cytosol] + 2.5e-05 [2Fe-2S] iron-sulfur cluster [cytosol] + 0.000248 [4Fe-4S] iron-sulfur cluster [cytosol] + 0.000223 5-Methyltetrahydrofolate [cytosol] + 0.000279 Acetyl-CoA [cytosol] + 0.000223 Adenosylcobalamin [cytosol] + 0.499149 L-Alanine [cytosol] + 0.000223 S-Adenosyl-L-methionine [cytosol] + 0.28742 L-Arginine [cytosol] + 0.234232 L-Asparagine [cytosol] + 0.234232 L-Aspartate [cytosol] + 75.5522 ATP [cytosol] + 2e-06 Biotin [cytosol] + 0.004952 Calcium [cytosol] + 0.000223 Chorismate [cytosol] + 0.004952 Chloride [cytosol] + 0.002944 Cardiolipin (tetrahexadecanoyl, n-C16:0) [periplasm] + 0.00229 Cardiolipin (tetrahexadec-9-enoyl, n-C16:1) [periplasm] + 0.00118 Cardiolipin (tetraoctadec-11-enoyl, n-C18:1) [periplasm] + 0.000168 CoA [cytosol] + 2.4e-05 Co2+ [cytosol] + 0.008151 Core oligosaccharide lipid A [extracellular space] + 0.129799 CTP [cytosol] + 0.000674 Copper [cytosol] + 0.088988 L-Cysteine [cytosol] + 0.024805 DATP [cytosol] + 0.025612 DCTP [cytosol] + 0.025612 DGTP [cytosol] + 0.024805 DTTP [cytosol] + 0.000223 Enterochelin [cytosol] + 0.000223 FAD [cytosol] + 0.006388 Fe2+ [cytosol] + 0.007428 Fe3+ [cytosol] + 0.255712 L-Glutamine [cytosol] + 0.255712 L-Glutamate [cytosol] + 0.595297 Glycine [cytosol] + 0.154187 Glycogen [cytosol] + 0.000223 Reduced glutathione [cytosol] + 0.209121 GTP [cytosol] + 70.0288 H2O [cytosol] + 0.000223 Heme O [cytosol] + 0.092056 L-Histidine [cytosol] + 0.282306 L-Isoleucine [cytosol] + 0.18569 Potassium [cytosol] + 0.437778 L-Leucine [cytosol] + 3e-06 Lipoate (protein bound) [cytosol] + 0.333448 L-Lysine [cytosol] + 3.1e-05 Malonyl CoA [cytosol] + 0.149336 L-Methionine [cytosol] + 0.008253 Magnesium [cytosol] + 0.000223 5,10-Methylenetetrahydrofolate [cytosol] + 0.000658 Manganese [cytosol] + 7e-06 Molybdate [cytosol] + 7e-06 Molybdopterin cytosine dinucleotide [cytosol] + 7e-06 Molybdopterin guanine dinucleotide [cytosol] + 0.000223 Menaquinol 8 [cytosol] + 0.001345 Two linked disacharide tripeptide murein units (uncrosslinked, middle of chain) [periplasm] + 0.000605 Two disacharide linked murein units, tripeptide crosslinked tetrapeptide (A2pm->D-ala) (middle of chain) [periplasm] + 0.005381 Two linked disacharide tetrapeptide murein units (uncrosslinked, middle of chain) [periplasm] + 0.005448 Two disacharide linked murein units, tetrapeptide corsslinked tetrapeptide (A2pm->D-ala) (middle of chain) [periplasm] + 0.000673 Three disacharide linked murein units (tetrapeptide crosslinked tetrapeptide (A2pm->D-ala) & tetrapeptide corsslinked tetrapeptide (A2pm->D-ala)) (middle of chain) [periplasm] + 0.001787 NAD+ [cytosol] + 4.5e-05 NADH [cytosol] + 0.000112 NADP+ [cytosol] + 0.000335 NADPH [cytosol] + 0.012379 Ammonium [cytosol] + 0.000307 Nickel [cytosol] + 0.044164 Phosphatidylethanolamine (dihexadecanoyl, n-C16:0) [periplasm] + 0.03435 Phosphatidylethanolamine (dihexadec-9enoyl, n-C16:1) [periplasm] + 0.017704 Phosphatidylethanolamine (dioctadec-11-enoyl, n-C18:1) [periplasm] + 0.010599 Phosphatidylglycerol (dihexadecanoyl, n-C16:0) [periplasm] + 0.008244 Phosphatidylglycerol (dihexadec-9-enoyl, n-C16:1) [periplasm] + 0.004249 Phosphatidylglycerol (dioctadec-11-enoyl, n-C18:1) [periplasm] + 0.180021 L-Phenylalanine [cytosol] + 0.000223 Protoheme [cytosol] + 0.214798 L-Proline [cytosol] + 0.03327 Putrescine [cytosol] + 0.000223 Pyridoxal 5'-phosphate [cytosol] + 0.000223 Ubiquinol-8 [cytosol] + 0.000223 Riboflavin [cytosol] + 0.209684 L-Serine [cytosol] + 0.000223 Siroheme [cytosol] + 0.004126 Sulfate [cytosol] + 0.006744 Spermidine [cytosol] + 9.8e-05 Succinyl-CoA [cytosol] + 0.000223 5,6,7,8-Tetrahydrofolate [cytosol] + 0.000223 Thiamine diphosphate [cytosol] + 0.246506 L-Threonine [cytosol] + 0.055234 L-Tryptophan [cytosol] + 0.133993 L-Tyrosine [cytosol] + 5.5e-05 Undecaprenyl diphosphate [cytosol] + 0.140101 UTP [cytosol] + 0.411184 L-Valine [cytosol] + 0.000324 Zinc [cytosol] -> 75.3772 ADP [cytosol] + 75.3772 H+ [cytosol] + 75.3732 Phosphate [cytosol] + 0.749831 Diphosphate [cytosol]

3. E. coli biomass objective function (iML1515) - core - with 75.37 GAM estimate
   0.000223 10-Formyltetrahydrofolate [cytosol] + 2.6e-05 [2Fe-2S] iron-sulfur cluster [cytosol] + 0.000223 2-Octaprenyl-6-hydroxyphenol [cytosol] + 0.00026 [4Fe-4S] iron-sulfur cluster [cytosol] + 0.513689 L-Alanine [cytosol] + 0.000223 S-Adenosyl-L-methionine [cytosol] + 0.295792 L-Arginine [cytosol] + 0.241055 L-Asparagine [cytosol] + 0.241055 L-Aspartate [cytosol] + 75.5522 ATP [cytosol] + 2e-06 Biotin [cytosol] + 0.005205 Calcium [cytosol] + 0.005205 Chloride [cytosol] + 0.000576 CoA [cytosol] + 2.5e-05 Co2+ [cytosol] + 0.133508 CTP [cytosol] + 0.000709 Copper [cytosol] + 0.09158 L-Cysteine [cytosol] + 0.026166 DATP [cytosol] + 0.027017 DCTP [cytosol] + 0.027017 DGTP [cytosol] + 0.026166 DTTP [cytosol] + 0.000223 FAD [cytosol] + 0.006715 Fe2+ [cytosol] + 0.007808 Fe3+ [cytosol] + 0.26316 L-Glutamine [cytosol] + 0.26316 L-Glutamate [cytosol] + 0.612638 Glycine [cytosol] + 0.215096 GTP [cytosol] + 70.0288 H2O [cytosol] + 0.094738 L-Histidine [cytosol] + 0.290529 L-Isoleucine [cytosol] + 0.195193 Potassium [cytosol] + 0.019456 KDO(2)-lipid IV(A) [extracellular space] + 0.450531 L-Leucine [cytosol] + 0.343161 L-Lysine [cytosol] + 0.153686 L-Methionine [cytosol] + 0.008675 Magnesium [cytosol] + 0.000223 5,10-Methylenetetrahydrofolate [cytosol] + 0.000691 Manganese [cytosol] + 7e-06 Molybdate [cytosol] + 0.013894 Two disacharide linked murein units, pentapeptide crosslinked tetrapeptide (A2pm->D-ala) (middle of chain) [periplasm] + 0.001831 NAD+ [cytosol] + 0.000447 NADP+ [cytosol] + 0.013013 Ammonium [cytosol] + 0.000323 Nickel [cytosol] + 0.063814 Phosphatidylethanolamine (dihexadecanoyl, n-C16:0) [periplasm] + 0.075214 Phosphatidylethanolamine (dihexadec-9enoyl, n-C16:1) [periplasm] + 0.185265 L-Phenylalanine [cytosol] + 0.000223 Protoheme [cytosol] + 0.221055 L-Proline [cytosol] + 0.000223 Pyridoxal 5'-phosphate [cytosol] + 0.000223 Riboflavin [cytosol] + 0.215792 L-Serine [cytosol] + 0.000223 Siroheme [cytosol] + 0.004338 Sulfate [cytosol] + 9.8e-05 Succinyl-CoA [cytosol] + 0.000223 5,6,7,8-Tetrahydrofolate [cytosol] + 0.000223 Thiamine diphosphate [cytosol] + 0.253687 L-Threonine [cytosol] + 0.056843 L-Tryptophan [cytosol] + 0.137896 L-Tyrosine [cytosol] + 5.5e-05 Undecaprenyl diphosphate [cytosol] + 0.144104 UTP [cytosol] + 0.423162 L-Valine [cytosol] + 0.000341 Zinc [cytosol] -> 75.3772 ADP [cytosol] + 75.3772 H+ [cytosol] + 75.3732 Phosphate [cytosol] + 0.773903 Diphosphate [cytosol]

4. Nucleoside-triphosphatase (ATP), EC 3.6.1.15, 3.6.1.3, 3.6.1.5
   ATP + H2O -> ADP + H+ + Phosphate  (cytosol)
   Genes: hscC [b0650] or rsgA [b4161]

Subsystem: Biomass and maintenance functions